Cardiolipin Biosynthesis CL(20:4(5Z,8Z,11Z,14Z)/14:0/18:4(6Z,9Z,12Z,15Z)/20:5(5Z,8Z,11Z,14Z,17Z)) (SMP0229253)

Organism: Homo sapiens
Category: Metabolite Pathway / Metabolic

Summary
Cardiolipin (CL) is an important component of the inner mitochondrial membrane where it constitutes about 20% of the total lipid composition. It is essential for the optimal function of numerous enzymes that are involved in mitochondrial energy metabolism (Wikipedia). Cardiolipin biosynthesis occurs mainly in the mitochondria, but there also exists an alternative synthesis route for CDP-diacylglycerol that takes place in the endoplasmic reticulum. This second route may supplement this pathway. All membrane-localized enzymes are coloured dark green in the image. First, dihydroxyacetone phosphate (or glycerone phosphate) from glycolysis is used by the cytosolic enzyme glycerol-3-phosphate dehydrogenase [NAD(+)] to synthesize sn-glycerol 3-phosphate. Second, the mitochondrial outer membrane enzyme glycerol-3-phosphate acyltransferase esterifies an acyl-group to the sn-1 position of sn-glycerol 3-phosphate to form 1-acyl-sn-glycerol 3-phosphate (lysophosphatidic acid or LPA). Third, the enzyme 1-acyl-sn-glycerol-3-phosphate acyltransferase converts LPA into phosphatidic acid (PA or 1,2-diacyl-sn-glycerol 3-phosphate) by esterifying an acyl-group to the sn-2 position of the glycerol backbone. PA is then transferred to the inner mitochondrial membrane to continue cardiolipin synthesis. Fourth, magnesium-dependent phosphatidate cytidylyltransferase catalyzes the conversion of PA into CDP-diacylglycerol. Fifth, CDP-diacylglycerol--glycerol-3-phosphate 3-phosphatidyltransferase synthesizes phosphatidylglycerophosphate (PGP). Sixth, phosphatidylglycerophosphatase and protein-tyrosine phosphatase dephosphorylates PGP to form phosphatidylglycerol (PG). Last, cardiolipin synthase catalyzes the synthesis of cardiolipin by transferring a phosphatidyl group from a second CDP-diacylglycerol to PG. It requires a divalent metal cation cofactor.

Reactions among these elements
1. Dihydroxyacetone phosphate + NADH => Glycerol 3-phosphate + NAD; enzyme: Glycerol-3-phosphate dehydrogenase [NAD(+)], cytoplasmic (GPD1)
2. Arachidonyl-CoA + Glycerol 3-phosphate => Coenzyme A + LysoPA(20:4(5Z,8Z,11Z,14Z)/0:0); enzyme: Glycerol-3-phosphate acyltransferase (GPAM)

Proteins
Glycerol-3-phosphate dehydrogenase [NAD(+)], cytoplasmic (GPD1, P21695); 1-Acyl-sn-glycerol-3-phosphate acyltransferase epsilon (AGPAT5, Q9NUQ2); Phosphatidate cytidylyltransferase 2 (CDS2, O95674); CDP-diacylglycerol--glycerol-3-phosphate 3-phosphatidyltransferase, mitochondrial (PGS1, Q32NB8); Phosphatidylglycerophosphatase and protein-tyrosine phosphatase 1 (PTPMT1, Q8WUK0); Cardiolipin synthase (CRLS1, Q9UJA2); Glycerol-3-phosphate acyltransferase

Genes in the diagram
GPAM

Metabolites
Arachidonyl-CoA; Coenzyme A; Cytidine monophosphate; Cytidine triphosphate; Dihydroxyacetone phosphate; Glycerol 3-phosphate; Hydrogen Ion; LysoPA(20:4(5Z,8Z,11Z,14Z)/0:0); NAD; NADH; PA(20:4(5Z,8Z,11Z,14Z)/14:0); PG(16:0/16:0); Phosphate; Pyrophosphate; Tetradecanoyl-CoA ; Water

References
PMID 16678169, PMID 21173190, PMID 22409430, PMID 18238778, PMID 16460752, PMID 24549054, PMID 7772607, PMID 14702039, PMID 17974005